One subsystem of iRS1597 (opencobra/m_model_collection), a genome-scale metabolic model of Arabidopsis thaliana: 8 reactions and 18 genes.
The model file names no subsystems; reactions are grouped by the subsystem or pathway that their identifiers have in BiGG, VMH, KEGG or MetaCyc, so a group may be only a fragment of its pathway.

1. ATP:pyruvate,phosphate phosphotransferase
   AMP + Diphosphate + 2 H+ + Phosphoenolpyruvate → ATP + Pyruvate + Orthophosphate  (plastid)
   Genes: PPDK

2. 2-Hydroxyethylenedicarboxylate carboxy-lyase (pyruvate-forming)
   2-Hydroxyethylenedicarboxylate + 2 H+ → Pyruvate + CO  (cytoplasm)
   Genes: AT4G09520

3. acetyl adenylate:CoA acetyltransferase
   AMP + H+ + Acetyl-CoA ⇌ Acetyl adenylate + CoA  (cytoplasm)
   Genes: ACS

4. phosphate:oxaloacetate carboxy-lyase (adding
   Orthophosphate + Oxaloacetate ⇌ H2O + Phosphoenolpyruvate + CO2  (cytoplasm)
   Genes: PPC1 or PPC4 or PPC2 or PPC3

5. NTP:pyruvate O2-phosphotransferase
   NDP + Phosphoenolpyruvate → Nucleoside triphosphate + Pyruvate  (cytoplasm)
   Genes: (AT3G04050 and AT3G25960 and AT3G52990 and AT3G55650 and AT3G55810 and AT4G26390 and AT5G08570 and AT5G56350 and AT5G63680) or AT3G49160

6. acetyl-CoA:glyoxylate C-acetyltransferase (thioester-hydrolysing,
   Glyoxylate + Acetyl-CoA + H2O ⇌ (S)-Malate + CoA  (peroxisome)
   Genes: MLS

7. (R)-S-Lactoylglutathione hydrolase
   (R)-S-Lactoylglutathione + H2O → (R)-Lactate + Glutathione + H+  (cytoplasm)

8. (R)-S-Lactoylglutathione methylglyoxal-lyase (isomerizing)
   Glutathione + Methylglyoxal ⇌ (R)-S-Lactoylglutathione  (cytoplasm)

Subsystem: Pyruvate metabolism